Pyrimidine metabolism in Limosilactobacillus reuteri SD2112
Subsystem of Lactobacillus reuteri SD2112 (Tjmoutinho/Lactobacillus), a genome-scale metabolic model of Limosilactobacillus reuteri SD2112. It holds 48 reactions and 38 genes.
The model file names no subsystems; reactions are grouped by the subsystem or pathway that their identifiers have in BiGG, VMH, KEGG or MetaCyc, so a group may be only a fragment of its pathway.

- ATP + CMP + H+ <=> ADP + CDP in the cytosol. ATP:CMP phosphotransferase (EC 2.7.4.14, 2.7.4.25), encoded by 491077_._3_._peg_._1416.
- CDP + trdrd => H2O + dCDP + trdox in the cytosol. 2'-Deoxycytidine diphosphate:oxidized-thioredoxin 2'-oxidoreductase (EC 1.17.4.1), encoded by 491077_._3_._peg_._44 and 491077_._3_._peg_._990 and 491077_._3_._peg_._991.
- ATP + dCDP <=> ADP + dCTP in the cytosol. ATP:dCDP phosphotransferase (EC 2.7.4.6), encoded by 491077_._3_._peg_._1197.
- ATP + H+ + dCMP <=> ADP + dCDP in the cytosol. ATP:dCMP phosphotransferase (EC 2.7.4.14, 2.7.4.25), encoded by 491077_._3_._peg_._1416.
- NADPH + H+ + trdox <=> NADP + trdrd in the cytosol. NADPH:oxidized-thioredoxin oxidoreductase (EC 1.6.4.5, 1.8.1.9), encoded by 491077_._3_._peg_._1042 or 491077_._3_._peg_._155.
- CTP + trdrd => H2O + dCTP + trdox in the cytosol. 2'-Deoxyuridine 5'-triphosphate:oxydized-thioredoxin 2'-oxidoreductase (EC 1.17.4.2), encoded by 491077_._3_._peg_._1328.
- UTP + trdrd => H2O + dUTP + trdox in the cytosol. 2'-Deoxyuridine 5'-triphosphate:oxydized-thioredoxin 2'-oxidoreductase (EC 1.17.4.2), encoded by 491077_._3_._peg_._1328.
- ATP + dUDP <=> ADP + dUTP in the cytosol. ATP:dUDP phosphotransferase (EC 2.7.4.6), encoded by 491077_._3_._peg_._1197.
- H2O + dUTP => PPi + 2 H+ + dUMP in the cytosol. dUTP nucleotidohydrolase (EC 3.6.1.19, 3.6.1.23), encoded by 491077_._3_._peg_._968.
- ATP + Deoxyuridine <=> ADP + H+ + dUMP in the cytosol. ATP:deoxyuridine 5'-phosphotransferase (EC 2.7.1.21), encoded by 491077_._3_._peg_._918.
- ATP + H+ + dUMP <=> ADP + dUDP in the cytosol. ATP:dUMP phosphotransferase (EC 2.7.4.4, 2.7.4.9), encoded by 491077_._3_._peg_._1300 or 491077_._3_._peg_._174.
- H2O + dUMP => Phosphate + Deoxyuridine in the cytosol. 2'-Deoxyuridine 5'-monophosphate phosphohydrolase (EC 3.1.3.5), encoded by 491077_._3_._peg_._1849.
- Phosphate + Deoxyuridine <=> Uracil + deoxyribose-1-phosphate in the cytosol. deoxyuridine:orthophosphate 2-deoxy-D-ribosyltransferase (EC 2.4.2.1, 2.4.2.23, 2.4.2.3), encoded by 491077_._3_._peg_._376 or 491077_._3_._peg_._375.
- Uracil + ribose-5-phosphate => H2O + Pseudouridine 5'-phosphate in the cytosol. uracil hydro-lyase (adding D-ribose 5-phosphate;pseudouridine-5'-phosphate-forming) (EC 3.2.-.-, 4.2.1.70), encoded by 491077_._3_._peg_._1797 and 491077_._3_._peg_._773.
- Uracil + PRPP => PPi + H+ + UMP in the cytosol. UMP:diphosphate phospho-alpha-D-ribosyltransferase (EC 2.4.2.9), encoded by 491077_._3_._peg_._328 and 491077_._3_._peg_._923.
- H2O + UMP => Phosphate + Uridine in the cytosol. Uridine 5'-monophosphate phosphohydrolase (EC 3.1.3.5), encoded by 491077_._3_._peg_._1849.
- Phosphate + Uridine <=> Uracil + Ribose 1-phosphate in the cytosol. Uridine:phosphate alpha-D-ribosyltransferase (EC 2.4.2.2, 2.4.2.3), encoded by 491077_._3_._peg_._375.
- Phosphate + Cytidine <=> Cytosine + Ribose 1-phosphate in the cytosol. Cytidine:orthophosphate alpha-D-ribosyltransferase (EC 2.4.2.2), encoded by 491077_._3_._peg_._375.
- H2O + H+ + Cytosine => NH3 + Uracil in the cytosol. Cytosine aminohydrolase (EC 3.5.4.1), encoded by 491077_._3_._peg_._1109.
- GTP + Uridine <=> GDP + H+ + UMP in the cytosol. GTP:uridine 5'-phosphotransferase (EC 2.7.1.48), encoded by 491077_._3_._peg_._1259.
- ATP + H+ + UMP <=> ADP + UDP in the cytosol. ATP:UMP phosphotransferase (EC 2.7.4.14, 2.7.4.22, 2.7.4.4), encoded by 491077_._3_._peg_._634 or (491077_._3_._peg_._1300 or 491077_._3_._peg_._174).
- ATP + Uridine <=> ADP + H+ + UMP in the cytosol. ATP:uridine 5'-phosphotransferase (EC 2.7.1.48), encoded by 491077_._3_._peg_._1259.
- ITP + Uridine <=> H+ + IDP + UMP in the cytosol. ITP:uridine 5'-phosphotransferase (EC 2.7.1.48), encoded by 491077_._3_._peg_._1259.
- ITP + Cytidine <=> CMP + H+ + IDP in the cytosol. ITP:cytidine 5'-phosphotransferase (EC 2.7.1.48), encoded by 491077_._3_._peg_._1416.
- 5-10-Methylenetetrahydrofolate + dUMP => dTMP + Dihydrofolate in the cytosol. 5,10-Methylenetetrahydrofolate:dUMP C-methyltransferase (EC 2.1.1.45), encoded by 491077_._3_._peg_._1409.
- H2O + dTMP => Phosphate + Thymidine in the cytosol. Thymidylate 5'-phosphohydrolase (EC 3.1.3.35, 3.1.3.5), encoded by 491077_._3_._peg_._1849.
- ATP + Thymidine <=> ADP + H+ + dTMP in the cytosol. ATP:thymidine 5'-phosphotransferase (EC 2.7.1.21), encoded by 491077_._3_._peg_._918.
- ATP + H+ + dTMP <=> ADP + dTDP in the cytosol. ATP:dTMP phosphotransferase (EC 2.7.4.12, 2.7.4.13, 2.7.4.9), encoded by 491077_._3_._peg_._998.
- ATP + dTDP <=> ADP + TTP in the cytosol. ATP:dTDP phosphotransferase (EC 2.7.4.6), encoded by 491077_._3_._peg_._1197.
- UDP + trdrd => H2O + dUDP + trdox in the cytosol. 2'-Deoxyuridine 5'-diphosphate:oxidized-thioredoxin 2'-oxidoreductase (EC 1.17.4.1), encoded by 491077_._3_._peg_._44 and 491077_._3_._peg_._990 and 491077_._3_._peg_._991.
- ATP + CDP <=> ADP + CTP in the cytosol. ATP:CDP phosphotransferase (EC 2.7.4.6), encoded by 491077_._3_._peg_._1197.
- ATP + NH3 + UTP <=> ADP + Phosphate + CTP + 2 H+ in the cytosol. UTP:ammonia ligase(ADP-forming) (EC 6.3.4.2), encoded by 491077_._3_._peg_._1083 or 491077_._3_._peg_._749.
- H2O + dCMP => Phosphate + Deoxycytidine in the cytosol. 2'-Deoxycytidine 5'-monophosphate phosphohydrolase (EC 3.1.3.-, 3.1.3.5), encoded by 491077_._3_._peg_._1849.
- H2O + H+ + Deoxycytidine => NH3 + Deoxyuridine in the cytosol. Deoxycytidine aminohydrolase (EC 3.5.4.14, 3.5.4.5), encoded by 491077_._3_._peg_._1292.
- H2O + H+ + dCMP => NH3 + dUMP in the cytosol. dCMP aminohydrolase (EC 3.5.4.12), encoded by 491077_._3_._peg_._840.
- PRPP + Orotate => PPi + H+ + Orotidylic acid in the cytosol. Orotidine-5'-phosphate:diphosphate phospho-alpha-D-ribosyl-transferase (EC 2.4.2.10), encoded by 491077_._3_._peg_._387 or 491077_._3_._peg_._409.
- H+ + Orotidylic acid => CO2 + UMP in the cytosol. orotidine-5'-phosphate carboxy-lyase (UMP-forming) (EC 4.1.1.23), encoded by 491077_._3_._peg_._386.
- H2O + S-Dihydroorotate <=> H+ + N-Carbamoyl-L-aspartate in the cytosol. (S)-Dihydroorotate amidohydrolase (EC 3.5.2.3), encoded by 491077_._3_._peg_._384.
- H2O + CMP => Phosphate + Cytidine in the cytosol. Cytidine-5'-monophosphate phosphohydrolase (EC 3.1.3.5, 3.1.3.91), encoded by 491077_._3_._peg_._1849.
- GTP + Cytidine <=> GDP + CMP + H+ in the cytosol. GTP:cytidine 5'-phosphotransferase (EC 2.7.1.-, 2.7.1.48), encoded by 491077_._3_._peg_._1259.
- ATP + Cytidine <=> ADP + CMP + H+ in the cytosol. ATP:cytidine 5'-phosphotransferase (EC 2.7.1.-, 2.7.1.213, 2.7.1.48), encoded by 491077_._3_._peg_._1259.
- UTP + Cytidine <=> UDP + CMP + H+ in the cytosol. UTP:cytidine 5'-phosphotransferase (EC 2.7.1.48), encoded by 491077_._3_._peg_._1259.
- H2O + H+ + Cytidine => NH3 + Uridine in the cytosol. Cytidine aminohydrolase (EC 3.5.4.5), encoded by 491077_._3_._peg_._1292.
- H2O + H+ + 5-Methylcytosine => NH3 + Thymine in the cytosol. 5-Methylcytosine aminohydrolase (EC 3.5.4.1), encoded by 491077_._3_._peg_._1109.
- H2O + 2 ATP + L-Glutamine + H2CO3 => 2 ADP + Phosphate + L-Glutamate + 2 H+ + Carbamoylphosphate in the cytosol. hydrogen-carbonate:L-glutamine amido-ligase (ADP-forming, carbamate-phosphorylating) (EC 6.3.5.5), encoded by (491077_._3_._peg_._1795 or 491077_._3_._peg_._2009 or 491077_._3_._peg_._339) and (491077_._3_._peg_._1796 or 491077_._3_._peg_._340).
- L-Aspartate + Carbamoylphosphate => Phosphate + H+ + N-Carbamoyl-L-aspartate in the cytosol. Carbamoyl-phosphate:L-aspartate carbamoyltransferase (EC 2.1.3.2), encoded by 491077_._3_._peg_._383.
- ATP + UDP <=> ADP + UTP in the cytosol. ATP:UDP phosphotransferase (EC 2.7.4.6), encoded by 491077_._3_._peg_._1197.
- H2O + ATP + L-Glutamine + UTP => ADP + Phosphate + L-Glutamate + CTP + 2 H+ in the cytosol. UTP:L-glutamine amido-ligase (ADP-forming) (EC 6.3.4.2), encoded by 491077_._3_._peg_._1083 or 491077_._3_._peg_._749.

Genes: 491077_._3_._peg_._1416, 491077_._3_._peg_._1197, 491077_._3_._peg_._1849, 491077_._3_._peg_._1328, 491077_._3_._peg_._386, 491077_._3_._peg_._1109, 491077_._3_._peg_._840, 491077_._3_._peg_._387, 491077_._3_._peg_._409, 491077_._3_._peg_._384, 491077_._3_._peg_._1259, 491077_._3_._peg_._918, 491077_._3_._peg_._1797, 491077_._3_._peg_._773, 491077_._3_._peg_._328, 491077_._3_._peg_._923, 491077_._3_._peg_._1083, 491077_._3_._peg_._749, 491077_._3_._peg_._383, 491077_._3_._peg_._1795, 491077_._3_._peg_._2009, 491077_._3_._peg_._339, 491077_._3_._peg_._1796, 491077_._3_._peg_._340, 491077_._3_._peg_._375, 491077_._3_._peg_._1300, 491077_._3_._peg_._174, 491077_._3_._peg_._1292, 491077_._3_._peg_._44, 491077_._3_._peg_._990, 491077_._3_._peg_._991, 491077_._3_._peg_._634, 491077_._3_._peg_._376, 491077_._3_._peg_._968, 491077_._3_._peg_._998, 491077_._3_._peg_._1042, 491077_._3_._peg_._155, 491077_._3_._peg_._1409